GCF_964239715.1 (pascalaldo/bigg_models_data): Murein Biosynthesis
Organism: an organism or community that the file does not name
11 reactions and 6 genes.
The model file names no subsystems; reactions are grouped by the subsystem or pathway that their identifiers have in BiGG, VMH, KEGG or MetaCyc, so a group may be only a fragment of its pathway.

1. N-Acetylneuraminate pyruvate-lyase (ACNPLYS), EC 2.5.1.56
   N-Acetyl-D-mannosamine + H2O + Phosphoenolpyruvate ⇌ N-Acetylneuraminate + Phosphate  (cytosol)

2. Murein D,D-carboxypeptidase (murein5p3p) (periplasm) (MDDCP5pp), EC 3.4.16.4
   H2O + Two linked disacharide pentapeptide and tripeptide murein units (uncrosslinked, middle of chain) → D-Alanine + Two linked disacharide tetrapeptide and tripeptide murein units (uncrosslinked, middle of chain)  (periplasm)
   Genes: CLOINNGCF_964239715_12015

3. Murein polymerizing transglycosylase (MPTG)
   2 Undecaprenyl-diphospho-N-acetylmuramoyl-(N-acetylglucosamine)-L-ala-D-glu-meso-2,6-diaminopimeloyl-D-ala-D-ala [cytosol] → 2 H+ [cytosol] + Two linked disacharide pentapeptide murein units (uncrosslinked, middle of chain) [periplasm] + 2 Undecaprenyl diphosphate [cytosol]
   Genes: CLOINNGCF_964239715_04260 or CLOINNGCF_964239715_16690 or CLOINNGCF_964239715_18595 or CLOINNGCF_964239715_19780 or CLOINNGCF_964239715_20845 or (CLOINNGCF_964239715_04260 and CLOINNGCF_964239715_19780) or (CLOINNGCF_964239715_18595 and CLOINNGCF_964239715_20845) or (CLOINNGCF_964239715_19780 and CLOINNGCF_964239715_20845)

4. Murein crosslinking transpeptidase 1A:(A2pm->D-ala) (periplasm) (MCTP1App)
   Two linked disacharide pentapeptide murein units (uncrosslinked, middle of chain) → D-Alanine + Two disacharide linked murein units, pentapeptide crosslinked tetrapeptide (A2pm->D-ala) (middle of chain)  (periplasm)
   Genes: CLOINNGCF_964239715_04260 or CLOINNGCF_964239715_20845

5. Murein D,D-carboxypeptidase (murein5px4p) (periplasm) (MDDCP1pp), EC 3.4.16.4
   H2O + Two disacharide linked murein units, pentapeptide crosslinked tetrapeptide (A2pm->D-ala) (middle of chain) → D-Alanine + Two disacharide linked murein units, tetrapeptide corsslinked tetrapeptide (A2pm->D-ala) (middle of chain)  (periplasm)
   Genes: CLOINNGCF_964239715_12015

6. Murein crosslinking transpeptidase 1B:(A2pm->A2pm) (periplasm) (MCTP1Bpp)
   Two linked disacharide pentapeptide murein units (uncrosslinked, middle of chain) → D-Alanyl-D-alanine + Two disacharide linked murein units, pentapeptide corsslinked tripeptide (A2pm->A2pm) (middle of chain)  (periplasm)
   Genes: CLOINNGCF_964239715_04260 or CLOINNGCF_964239715_20845

7. Murein D,D-carboxypeptidase (murein5p5p) (periplasm) (MDDCP3pp), EC 3.4.16.4
   H2O + Two linked disacharide pentapeptide murein units (uncrosslinked, middle of chain) → D-Alanine + Two linked disacharide pentapeptide and tetrapeptide murein units (uncrosslinked, middle of chain)  (periplasm)
   Genes: CLOINNGCF_964239715_12015

8. Murein D,D-carboxypeptidase (murein5p4p) (periplasm) (MDDCP4pp), EC 3.4.16.4
   H2O + Two linked disacharide pentapeptide and tetrapeptide murein units (uncrosslinked, middle of chain) → D-Alanine + Two linked disacharide tetrapeptide murein units (uncrosslinked, middle of chain)  (periplasm)
   Genes: CLOINNGCF_964239715_12015

9. Murein polymerizing transglycosylase 2 (three linked units) (MPTG2)
   Two linked disacharide pentapeptide murein units (uncrosslinked, middle of chain) [periplasm] + Undecaprenyl-diphospho-N-acetylmuramoyl-(N-acetylglucosamine)-L-ala-D-glu-meso-2,6-diaminopimeloyl-D-ala-D-ala [cytosol] → H+ [cytosol] + Three linked disacharide pentapeptide murein units (uncrosslinked, middle of chain) [periplasm] + Undecaprenyl diphosphate [cytosol]
   Genes: CLOINNGCF_964239715_04260 or CLOINNGCF_964239715_18595 or CLOINNGCF_964239715_19780 or CLOINNGCF_964239715_20845 or (CLOINNGCF_964239715_04260 and CLOINNGCF_964239715_19780) or (CLOINNGCF_964239715_18595 and CLOINNGCF_964239715_20845) or (CLOINNGCF_964239715_19780 and CLOINNGCF_964239715_20845)

10. Murein crosslinking transpeptidase 1A:(A2pm->D-ala) (periplasm) (MCTP2App)
   Three linked disacharide pentapeptide murein units (uncrosslinked, middle of chain) → 2 D-Alanine + Three disacharide linked murein units (pentapeptide crosslinked tetrapeptide (A2pm->D-ala) tetrapeptide corsslinked tetrapeptide (A2pm->D-ala)) (middle of chain)  (periplasm)
   Genes: CLOINNGCF_964239715_04260 or CLOINNGCF_964239715_20845

11. Murein D,D-carboxypeptidase (murein5px4px4p) (periplasm) (MDDCP2pp), EC 3.4.16.4
   H2O + Three disacharide linked murein units (pentapeptide crosslinked tetrapeptide (A2pm->D-ala) tetrapeptide corsslinked tetrapeptide (A2pm->D-ala)) (middle of chain) → D-Alanine + Three disacharide linked murein units (tetrapeptide crosslinked tetrapeptide (A2pm->D-ala) & tetrapeptide corsslinked tetrapeptide (A2pm->D-ala)) (middle of chain)  (periplasm)
   Genes: CLOINNGCF_964239715_12015